AGORA 1.03 Edwardsiella tarda FL6-60: Methionine and cysteine metabolism
Organism: Edwardsiella tarda FL6-60
23 reactions and 20 genes.

reaction | equation | compartment | EC | gene rule | PMID
Methyltransferase | 5 Methyltetrahydropteroyltri L glutamate + S-Adenosyl-L-homocysteine + H+ ⇌ S-Adenosyl-L-methionine + Tetrahydropteroyltri L glutamate | cytosol | - | 6666666.59001.peg.114 | -
S-adenosylhomocysteine nucleosidase reversible | S-Adenosyl-L-homocysteine + H2O ⇌ Adenine + S-Ribosyl-L-homocysteine | cytosol | 3.2.2.9 | 6666666.59001.peg.2621 and 6666666.59001.peg.2621 | -
S-ribosylhomocysteine cleavage enzyme | S-Ribosyl-L-homocysteine → 4,5-dihydroxy-2,3-pentanedione + L-homocysteine | cytosol | 4.4.1.21 | 6666666.59001.peg.2703 | -
Cystathionine Beta-Synthase | L-homocysteine + L-serine → L-cystathionine + H2O | cytosol | 4.2.1.22 | 6666666.59001.peg.1811 | -
Cystathionine G-Lyase | L-cystathionine + H2O → 2-Oxobutanoate + L-cysteine + Ammonium | cytosol | 4.4.1.1 | 6666666.59001.peg.1812 | -
O-succinylhomoserine lyase (elimination), reversible | H2O + O-Succinyl-L-homoserine ⇌ 2-Oxobutanoate + H+ + Ammonium + Succinate | cytosol | 2.5.1.48, 4.2.99.9, 4.3.1 | 6666666.59001.peg.3243 | -
Cysteine Desulfhydrase | L-cysteine + H2O → Hydrogen sulfide + Ammonium + pyruvate | cytosol | 4.4.1.1, 4.4.1.28, 4.4.1.8 | 6666666.59001.peg.1012 or 6666666.59001.peg.1812 | -
cysteine synthase | O-Acetyl-L-serine + Hydrogen sulfide → acetate + L-cysteine + H+ | cytosol | 2.5.1.47, 2.5.1.65 | 6666666.59001.peg.1091 or 6666666.59001.peg.1811 | -
cysteine synthase (Thiosulfate) | O-Acetyl-L-serine + Reduced thioredoxin + thiosulfate(2-) ⇌ acetate + L-cysteine + H+ + Sulfite + Oxidized thioredoxin | cytosol | - | 6666666.59001.peg.1091 or 6666666.59001.peg.1811 | -
Cysteine Transaminase | 2-Oxoglutarate + L-cysteine ⇌ L-glutamate(1-) + 3-mercaptopyruvate | cytosol | 2.6.1.1, 2.6.1.3 | - | -
3-Mercaptopyruvate Sulfurtransferase (sulfide-forming) | 3-mercaptopyruvate + Reduced thioredoxin → Hydrogen sulfide + pyruvate + Oxidized thioredoxin | cytosol | - | - | -
O-succinylhomoserine lyase (H2S), irreversible | Hydrogen sulfide + O-Succinyl-L-homoserine → H+ + L-homocysteine + Succinate | cytosol | 2.5.1.-, 2.5.1.48 | 6666666.59001.peg.3243 | -
Cystathionine Beta-Synthase (sulfide-forming) | L-cysteine + L-homocysteine → L-cystathionine + Hydrogen sulfide | cytosol | - | - | -
cystathionine b-lyase | L-cystathionine + H2O → L-homocysteine + Ammonium + pyruvate | cytosol | 4.4.1.8 | 6666666.59001.peg.1012 or 6666666.59001.peg.1372 | -
Methionine Synthase | 5-Methyltetrahydrofolate + L-homocysteine → H+ + L-methionine + 5,6,7,8-Tetrahydrofolate | cytosol | 2.1.1.13 | 6666666.59001.peg.171 | -
Methionine Adenosyltransferase | ATP + H2O + L-methionine → S-Adenosyl-L-methionine + phosphate + Diphosphate | cytosol | 2.5.1.6 | 6666666.59001.peg.2813 | -
5 methyltetrahydropteroyltriglutamate homocysteine S methyltransferase | 5 Methyltetrahydropteroyltri L glutamate + L-homocysteine → L-methionine + Tetrahydropteroyltri L glutamate | cytosol | - | 6666666.59001.peg.114 | -
O-Acetyl-L-homoserine succinate-lyase (adding cysteine) | O-Acetyl-L-homoserine + L-cysteine → acetate + L-cystathionine + H+ | cytosol | 2.5.1.48 | 6666666.59001.peg.3243 | -
O-succinylhomoserine lyase (L-cysteine) | L-cysteine + O-Succinyl-L-homoserine → L-cystathionine + H+ + Succinate | cytosol | 2.5.1.48 | 6666666.59001.peg.1976 and 6666666.59001.peg.1972 | -
homoserine O-trans-acetylase | Acetyl-CoA + L-homoserine ⇌ O-Acetyl-L-homoserine + CoA | cytosol | 2.3.1.31 | 6666666.59001.peg.1058 | -
homoserine O-succinyltransferase | L-homoserine + Succinyl-CoA → CoA + O-Succinyl-L-homoserine | cytosol | 2.3.1.46 | 6666666.59001.peg.3021 | -
Serine acetyltransferase (EC 2.3.1.30) | Acetyl-CoA + L-serine → O-Acetyl-L-serine + CoA | cytosol | - | 6666666.59001.peg.1248 or 6666666.59001.peg.1842 or 6666666.59001.peg.3269 | -
L-Serine Ammonia-Lyase Ec:4.3.1.17 | L-serine → Ammonium + pyruvate | cytosol | - | 6666666.59001.peg.2132 or 6666666.59001.peg.1726 | -